Tyrosine metabolism in an organism or community that the file does not name
Subsystem of NT5051 (franciscozorrilla/melanie_screen_GEMs), a genome-scale metabolic model of an organism or community that the file does not name. It holds 4 reactions and 1 gene.
The model file names no subsystems; reactions are grouped by the subsystem or pathway that their identifiers have in BiGG, VMH, KEGG or MetaCyc, so a group may be only a fragment of its pathway.

1. 4 carboxy 2 hydroxymuconate 6 semialdehyde dehydrogenase (4C2HM6SADH), EC 1.2.1.60
   H2O + NAD+ + 2-Hydroxy-5-carboxymethylmuconate-Semialdehyde => 2 H+ + NADH + 5-Carboxymethyl-2-hydroxymuconate  (cytosol)

2. 5 carboxymethyl 2 hydroxymuconate delta isomerase (5CM2HMUDI), EC 5.3.3.10
   5-Carboxymethyl-2-hydroxymuconate => 5-Carboxy-2-oxohept-3-enedioate  (cytosol)

3. 2-hydroxyhepta-2,4-diene-1,7-dioate isomerase (HHDDI)
   2-Hydroxyhepta-2-4-dienedioate <=> 2-Oxohept-3-ene-1,7-dioate  (cytosol)
   Genes: NZ_JAHOKL010000014_1_32

4. 2-oxo-hept-3-ene-1,7-dioate hydratase (OHEDH), EC 4.2.1.-
   H2O + 2-Oxohept-3-ene-1,7-dioate => 2,4-Dihydroxyhept-2-enedioate  (cytosol)